One subsystem of AGORA2 Ruminococcus bromii L2 63, a genome-scale metabolic model of Ruminococcus bromii L2 63, version 2.01: 8 reactions and 9 genes.

reaction | equation | compartment | EC | gene rule | PMID
Phosphoribosylpyrophosphate Synthetase | ATP + alpha-D-Ribose 5-phosphate <-> AMP + H+ + 5-Phospho-alpha-D-ribose 1-diphosphate | cytosol | 2.7.6.1 | 657321.5.peg.1318 | -
Ribose-5-Phosphate Isomerase | alpha-D-Ribose 5-phosphate <-> D-ribulose 5-phosphate(2-) | cytosol | 5.3.1.6 | 657321.5.peg.489 | -
Ribulose 5-Phosphate 3-Epimerase | D-ribulose 5-phosphate(2-) <-> D-xylulose 5-phosphate(2-) | cytosol | 5.1.3.1 | 657321.5.peg.1371 or 657321.5.peg.1800 | -
Transketolase | alpha-D-Ribose 5-phosphate + D-xylulose 5-phosphate(2-) <-> Glyceraldehyde 3-phosphate + Sedoheptulose 7-phosphate | cytosol | 2.2.1.1 | 657321.5.1250_43.peg or 657321.5.1251_44.peg | -
Transketolase | D-Erythrose 4-phosphate + D-xylulose 5-phosphate(2-) <-> D-Fructose 6-phosphate + Glyceraldehyde 3-phosphate | cytosol | 2.2.1.1 | 657321.5.1250_43.peg or 657321.5.1251_44.peg | -
ATPSedoheptulose 7-phosphate 1-phosphotransferase | ATP + Sedoheptulose 7-phosphate -> ADP + H+ + Sedoheptulose 1,7-bisphosphate | cytosol | 2.7.1.11 | 657321.5.peg.1686 or 657321.5.peg.392 | -
Sedoheptulose 1,7-bisphosphate D-glyceraldehyde-3-phosphate-lyase | Sedoheptulose 1,7-bisphosphate <-> Dihydroxyacetone phosphate + D-Erythrose 4-phosphate | cytosol | 4.1.2.13 | 657321.5.peg.1629 | -
CTP:Sedoheptulose 7-phosphate 1-phosphotransferase | CTP + Sedoheptulose 7-phosphate <-> CDP + H+ + Sedoheptulose 1,7-bisphosphate | cytosol | 2.7.1.11 | - | -

Genes: 657321.5.peg.1629, 657321.5.peg.1686, 657321.5.peg.392, 657321.5.peg.1318, 657321.5.peg.1371, 657321.5.peg.1800, 657321.5.peg.489, 657321.5.1250_43.peg, 657321.5.1251_44.peg

Subsystem: Pentose phosphate pathway